iPae_1146 (maxm4/paSAmcs): Streptomycin biosynthesis
Organism: Pseudomonas aeruginosa PAO1
3 reactions and 3 genes.

reaction | equation | compartment | EC | gene rule | PMID
TDPDRR: dTDP-4-dehydrorhamnose reductase | NADP + dTDP-rhamnose <-> H+ + NADPH + dTDP-4-oxo-L-rhamnose | cytoplasm | 1.1.1.133 | rmlD | -
TDPDRE: dTDP-4-dehydrorhamnose 3,5-epimerase | dTDP-4-oxo-6-deoxy-D-glucose <-> dTDP-4-oxo-L-rhamnose | cytoplasm | 5.1.3.13 | rmlC | -
TDPGDH: dTDPglucose 4,6-dehydratase | dTDPglucose -> H2O + dTDP-4-oxo-6-deoxy-D-glucose | cytoplasm | 4.2.1.46 | rmlB | -

Genes: rmlD, rmlB, rmlC